# Metabolic pathways - Nocardia sputorum (part 1 of 9)
KEGG pathway nspu01100
Organism: Nocardia sputorum (Prokaryotes > Bacteria > Actinomycetota > Nocardia)
The steps and any description are KEGG's general ones. This genome's genes are matched to them by orthology.
Class: Pathway map

## Fatty acid biosynthesis, elongation (module M00083, complete in this genome)
1. Acetyl-[acyl-carrier protein] + Malonyl-[acyl-carrier protein] <=> Acetoacetyl-[acp]. Acetyl-[acyl-carrier protein] + Malonyl-[acyl-carrier protein] <=> Acetoacetyl-[acp] + CO2 + Acyl-carrier protein (R04355, EC 2.3.1.179, 2.3.1.-). Catalysed by 3-oxoacyl-[acyl-carrier-protein] synthase II: fabF (IFM12276_42900); fatty acid synthase, bacteria type: IFM12276_50100.
2. Acetoacetyl-[acp] <=> (3R)-3-Hydroxybutanoyl-[acyl-carrier protein]. (3R)-3-Hydroxybutanoyl-[acyl-carrier protein] + NADP+ <=> Acetoacetyl-[acp] + NADPH + H+ (R04533, EC 1.1.1.100, 2.3.1.-). Catalysed by 3-oxoacyl-[acyl-carrier protein] reductase: IFM12276_12430, IFM12276_17930, IFM12276_20190, IFM12276_23090, IFM12276_27170, IFM12276_30350, IFM12276_34710, IFM12276_38300, IFM12276_41580, fabG4 (IFM12276_61080), IFM12276_62640, IFM12276_67440; fatty acid synthase, bacteria type: IFM12276_50100.
3. (3R)-3-Hydroxybutanoyl-[acyl-carrier protein] <=> But-2-enoyl-[acyl-carrier protein]. (3R)-3-Hydroxybutanoyl-[acyl-carrier protein] <=> But-2-enoyl-[acyl-carrier protein] + H2O (R04428, EC 2.3.1.-). Catalysed by fatty acid synthase, bacteria type: IFM12276_50100.
4. But-2-enoyl-[acyl-carrier protein] <=> Butyryl-[acp]. Butyryl-[acp] + NAD+ <=> But-2-enoyl-[acyl-carrier protein] + NADH + H+ (R04429, EC 2.3.1.-). Catalysed by fatty acid synthase, bacteria type: IFM12276_50100.
5. Butyryl-[acp] + Malonyl-[acyl-carrier protein] <=> 3-Oxohexanoyl-[acp]. Butyryl-[acp] + Malonyl-[acyl-carrier protein] <=> 3-Oxohexanoyl-[acp] + CO2 + Acyl-carrier protein (R04952, EC 2.3.1.179, 2.3.1.-). Catalysed by 3-oxoacyl-[acyl-carrier-protein] synthase II: fabF; fatty acid synthase, bacteria type: IFM12276_50100.
6. 3-Oxohexanoyl-[acp] <=> (3R)-3-Hydroxyhexanoyl-[acyl-carrier protein]. (3R)-3-Hydroxyhexanoyl-[acyl-carrier protein] + NADP+ <=> 3-Oxohexanoyl-[acp] + NADPH + H+ (R04953, EC 1.1.1.100, 2.3.1.-). Catalysed by 3-oxoacyl-[acyl-carrier protein] reductase: IFM12276_12430, IFM12276_17930, IFM12276_20190, IFM12276_23090, IFM12276_27170, IFM12276_30350, IFM12276_34710, IFM12276_38300, IFM12276_41580, fabG4, IFM12276_62640, IFM12276_67440; fatty acid synthase, bacteria type: IFM12276_50100.
7. (3R)-3-Hydroxyhexanoyl-[acyl-carrier protein] <=> trans-Hex-2-enoyl-[acp]. (3R)-3-Hydroxyhexanoyl-[acyl-carrier protein] <=> trans-Hex-2-enoyl-[acp] + H2O (R04954, EC 2.3.1.-). Catalysed by fatty acid synthase, bacteria type: IFM12276_50100.
8. trans-Hex-2-enoyl-[acp] <=> Hexanoyl-[acp]. Hexanoyl-[acp] + NAD+ <=> trans-Hex-2-enoyl-[acp] + NADH + H+ (R04955, EC 2.3.1.-). Catalysed by fatty acid synthase, bacteria type: IFM12276_50100.
9. Hexanoyl-[acp] + Malonyl-[acyl-carrier protein] <=> 3-Oxooctanoyl-[acp]. Hexanoyl-[acp] + Malonyl-[acyl-carrier protein] <=> 3-Oxooctanoyl-[acp] + CO2 + Acyl-carrier protein (R04957, EC 2.3.1.179, 2.3.1.-). Catalysed by 3-oxoacyl-[acyl-carrier-protein] synthase II: fabF; fatty acid synthase, bacteria type: IFM12276_50100.
10. 3-Oxooctanoyl-[acp] <=> (3R)-3-Hydroxyoctanoyl-[acyl-carrier protein]. (3R)-3-Hydroxyoctanoyl-[acyl-carrier protein] + NADP+ <=> 3-Oxooctanoyl-[acp] + NADPH + H+ (R04536, EC 1.1.1.100, 2.3.1.-). Catalysed by 3-oxoacyl-[acyl-carrier protein] reductase: IFM12276_12430, IFM12276_17930, IFM12276_20190, IFM12276_23090, IFM12276_27170, IFM12276_30350, IFM12276_34710, IFM12276_38300, IFM12276_41580, fabG4, IFM12276_62640, IFM12276_67440; fatty acid synthase, bacteria type: IFM12276_50100.
11. (3R)-3-Hydroxyoctanoyl-[acyl-carrier protein] <=> trans-Oct-2-enoyl-[acp]. (3R)-3-Hydroxyoctanoyl-[acyl-carrier protein] <=> trans-Oct-2-enoyl-[acp] + H2O (R04537, EC 2.3.1.-). Catalysed by fatty acid synthase, bacteria type: IFM12276_50100.
12. trans-Oct-2-enoyl-[acp] <=> Octanoyl-[acp]. Octanoyl-[acp] + NAD+ <=> trans-Oct-2-enoyl-[acp] + NADH + H+ (R04958, EC 2.3.1.-). Catalysed by fatty acid synthase, bacteria type: IFM12276_50100.
13. Octanoyl-[acp] + Malonyl-[acyl-carrier protein] <=> 3-Oxodecanoyl-[acp]. Octanoyl-[acp] + Malonyl-[acyl-carrier protein] <=> 3-Oxodecanoyl-[acp] + CO2 + Acyl-carrier protein (R04960, EC 2.3.1.179, 2.3.1.-). Catalysed by 3-oxoacyl-[acyl-carrier-protein] synthase II: fabF; fatty acid synthase, bacteria type: IFM12276_50100.
14. 3-Oxodecanoyl-[acp] <=> (3R)-3-Hydroxydecanoyl-[acyl-carrier protein]. (3R)-3-Hydroxydecanoyl-[acyl-carrier protein] + NADP+ <=> 3-Oxodecanoyl-[acp] + NADPH (R04534, EC 1.1.1.100, 2.3.1.-). Catalysed by 3-oxoacyl-[acyl-carrier protein] reductase: IFM12276_12430, IFM12276_17930, IFM12276_20190, IFM12276_23090, IFM12276_27170, IFM12276_30350, IFM12276_34710, IFM12276_38300, IFM12276_41580, fabG4, IFM12276_62640, IFM12276_67440; fatty acid synthase, bacteria type: IFM12276_50100.
15. (3R)-3-Hydroxydecanoyl-[acyl-carrier protein] <=> trans-Dec-2-enoyl-[acp]. (3R)-3-Hydroxydecanoyl-[acyl-carrier protein] <=> trans-Dec-2-enoyl-[acp] + H2O (R04535, EC 2.3.1.-). Catalysed by fatty acid synthase, bacteria type: IFM12276_50100.
16. trans-Dec-2-enoyl-[acp] <=> Decanoyl-[acp]. Decanoyl-[acp] + NAD+ <=> trans-Dec-2-enoyl-[acp] + NADH + H+ (R04961, EC 2.3.1.-). Catalysed by fatty acid synthase, bacteria type: IFM12276_50100.
17. Decanoyl-[acp] + Malonyl-[acyl-carrier protein] <=> 3-Oxododecanoyl-[acp]. Decanoyl-[acp] + Malonyl-[acyl-carrier protein] <=> 3-Oxododecanoyl-[acp] + CO2 + Acyl-carrier protein (R04963, EC 2.3.1.179, 2.3.1.-). Catalysed by 3-oxoacyl-[acyl-carrier-protein] synthase II: fabF; fatty acid synthase, bacteria type: IFM12276_50100.
18. 3-Oxododecanoyl-[acp] <=> (3R)-3-Hydroxydodecanoyl-[acyl-carrier protein]. (3R)-3-Hydroxydodecanoyl-[acyl-carrier protein] + NADP+ <=> 3-Oxododecanoyl-[acp] + NADPH + H+ (R04964, EC 1.1.1.100, 2.3.1.-). Catalysed by 3-oxoacyl-[acyl-carrier protein] reductase: IFM12276_12430, IFM12276_17930, IFM12276_20190, IFM12276_23090, IFM12276_27170, IFM12276_30350, IFM12276_34710, IFM12276_38300, IFM12276_41580, fabG4, IFM12276_62640, IFM12276_67440; fatty acid synthase, bacteria type: IFM12276_50100.
19. (3R)-3-Hydroxydodecanoyl-[acyl-carrier protein] <=> trans-Dodec-2-enoyl-[acp]. (3R)-3-Hydroxydodecanoyl-[acyl-carrier protein] <=> trans-Dodec-2-enoyl-[acp] + H2O (R04965, EC 2.3.1.-). Catalysed by fatty acid synthase, bacteria type: IFM12276_50100.
20. trans-Dodec-2-enoyl-[acp] <=> Dodecanoyl-[acyl-carrier protein]. Dodecanoyl-[acyl-carrier protein] + NAD+ <=> trans-Dodec-2-enoyl-[acp] + NADH + H+ (R04724, EC 2.3.1.-). Catalysed by fatty acid synthase, bacteria type: IFM12276_50100.
21. Dodecanoyl-[acyl-carrier protein] + Malonyl-[acyl-carrier protein] <=> 3-Oxotetradecanoyl-[acp]. Dodecanoyl-[acyl-carrier protein] + Malonyl-[acyl-carrier protein] <=> 3-Oxotetradecanoyl-[acp] + CO2 + Acyl-carrier protein (R04726, EC 2.3.1.179, 2.3.1.-). Catalysed by 3-oxoacyl-[acyl-carrier-protein] synthase II: fabF; fatty acid synthase, bacteria type: IFM12276_50100.
22. 3-Oxotetradecanoyl-[acp] <=> (3R)-3-Hydroxytetradecanoyl-[acyl-carrier protein]. (3R)-3-Hydroxytetradecanoyl-[acyl-carrier protein] + NADP+ <=> 3-Oxotetradecanoyl-[acp] + NADPH + H+ (R04566, EC 1.1.1.100, 2.3.1.-). Catalysed by 3-oxoacyl-[acyl-carrier protein] reductase: IFM12276_12430, IFM12276_17930, IFM12276_20190, IFM12276_23090, IFM12276_27170, IFM12276_30350, IFM12276_34710, IFM12276_38300, IFM12276_41580, fabG4, IFM12276_62640, IFM12276_67440; fatty acid synthase, bacteria type: IFM12276_50100.
23. (3R)-3-Hydroxytetradecanoyl-[acyl-carrier protein] <=> trans-Tetradec-2-enoyl-[acp]. (3R)-3-Hydroxytetradecanoyl-[acyl-carrier protein] <=> trans-Tetradec-2-enoyl-[acp] + H2O (R04568, EC 2.3.1.-). Catalysed by fatty acid synthase, bacteria type: IFM12276_50100.
24. trans-Tetradec-2-enoyl-[acp] <=> Tetradecanoyl-[acp]. Tetradecanoyl-[acp] + NAD+ <=> trans-Tetradec-2-enoyl-[acp] + NADH + H+ (R04966, EC 2.3.1.-). Catalysed by fatty acid synthase, bacteria type: IFM12276_50100.
25. Tetradecanoyl-[acp] + Malonyl-[acyl-carrier protein] <=> 3-Oxohexadecanoyl-[acp]. Tetradecanoyl-[acp] + Malonyl-[acyl-carrier protein] <=> 3-Oxohexadecanoyl-[acp] + CO2 + Acyl-carrier protein (R04968, EC 2.3.1.179, 2.3.1.-). Catalysed by 3-oxoacyl-[acyl-carrier-protein] synthase II: fabF; fatty acid synthase, bacteria type: IFM12276_50100.
26. 3-Oxohexadecanoyl-[acp] <=> (3R)-3-Hydroxypalmitoyl-[acyl-carrier protein]. (3R)-3-Hydroxypalmitoyl-[acyl-carrier protein] + NADP+ <=> 3-Oxohexadecanoyl-[acp] + NADPH + H+ (R04543, EC 1.1.1.100, 2.3.1.-). Catalysed by 3-oxoacyl-[acyl-carrier protein] reductase: IFM12276_12430, IFM12276_17930, IFM12276_20190, IFM12276_23090, IFM12276_27170, IFM12276_30350, IFM12276_34710, IFM12276_38300, IFM12276_41580, fabG4, IFM12276_62640, IFM12276_67440; fatty acid synthase, bacteria type: IFM12276_50100.
27. (3R)-3-Hydroxypalmitoyl-[acyl-carrier protein] <=> trans-Hexadec-2-enoyl-[acp]. (3R)-3-Hydroxypalmitoyl-[acyl-carrier protein] <=> trans-Hexadec-2-enoyl-[acp] + H2O (R04544, EC 2.3.1.-). Catalysed by fatty acid synthase, bacteria type: IFM12276_50100.
28. trans-Hexadec-2-enoyl-[acp] <=> Hexadecanoyl-[acp]. Hexadecanoyl-[acp] + NAD+ <=> trans-Hexadec-2-enoyl-[acp] + NADH + H+ (R04969, EC 2.3.1.-). Catalysed by fatty acid synthase, bacteria type: IFM12276_50100.

## beta-Oxidation (module M00087, complete in this genome)
1. Palmitoyl-CoA <=> trans-Hexadec-2-enoyl-CoA. Palmitoyl-CoA + FAD <=> trans-Hexadec-2-enoyl-CoA + FADH2 (R01279, EC 1.3.3.6, 1.3.8.7, 1.3.8.8). Catalysed by acyl-CoA oxidase: IFM12276_37270; acyl-CoA dehydrogenase: IFM12276_01300, IFM12276_11490, acd_1 (IFM12276_16160), IFM12276_19890, acd_2 (IFM12276_25720), IFM12276_30720, acd_3 (IFM12276_36440), IFM12276_37070, IFM12276_50760, fadE13 (IFM12276_59680); long-chain-acyl-CoA dehydrogenase: IFM12276_12400, fadE20 (IFM12276_17310).
2. trans-Hexadec-2-enoyl-CoA <=> (S)-3-Hydroxyhexadecanoyl-CoA. (S)-3-Hydroxyhexadecanoyl-CoA <=> trans-Hexadec-2-enoyl-CoA + H2O (R04738, EC 4.2.1.17). Catalysed by enoyl-CoA hydratase: paaG_4 (IFM12276_13150), IFM12276_18220, paaG_5 (IFM12276_29650), echA14 (IFM12276_30740), IFM12276_52120; 3-hydroxyacyl-CoA dehydrogenase / enoyl-CoA hydratase / 3-hydroxybutyryl-CoA epimerase: IFM12276_66880.
3. (S)-3-Hydroxyhexadecanoyl-CoA <=> 3-Oxopalmitoyl-CoA. (S)-3-Hydroxyhexadecanoyl-CoA + NAD+ <=> 3-Oxopalmitoyl-CoA + NADH + H+ (R04737, EC 1.1.1.35). Catalysed by 3-hydroxyacyl-CoA dehydrogenase / enoyl-CoA hydratase / 3-hydroxybutyryl-CoA epimerase: IFM12276_66880.
4. 3-Oxopalmitoyl-CoA <=> Tetradecanoyl-CoA + Acetyl-CoA. Tetradecanoyl-CoA + Acetyl-CoA <=> CoA + 3-Oxopalmitoyl-CoA (R03991, EC 2.3.1.16). Catalysed by acetyl-CoA acyltransferase: IFM12276_01920, IFM12276_02100, IFM12276_09540, fadA (IFM12276_12440), IFM12276_53800, IFM12276_62120.
5. Tetradecanoyl-CoA <=> trans-Tetradec-2-enoyl-CoA. Tetradecanoyl-CoA + FAD <=> trans-Tetradec-2-enoyl-CoA + FADH2 (R03990, EC 1.3.3.6, 1.3.8.7, 1.3.8.8). Catalysed by acyl-CoA oxidase: IFM12276_37270; acyl-CoA dehydrogenase: IFM12276_01300, IFM12276_11490, acd_1, IFM12276_19890, acd_2, IFM12276_30720, acd_3, IFM12276_37070, IFM12276_50760, fadE13; long-chain-acyl-CoA dehydrogenase: IFM12276_12400, fadE20.
6. trans-Tetradec-2-enoyl-CoA <=> (S)-3-Hydroxytetradecanoyl-CoA. (S)-3-Hydroxytetradecanoyl-CoA <=> trans-Tetradec-2-enoyl-CoA + H2O (R04740, EC 4.2.1.17). Catalysed by enoyl-CoA hydratase: paaG_4, IFM12276_18220, paaG_5, echA14, IFM12276_52120; 3-hydroxyacyl-CoA dehydrogenase / enoyl-CoA hydratase / 3-hydroxybutyryl-CoA epimerase: IFM12276_66880.
7. (S)-3-Hydroxytetradecanoyl-CoA <=> 3-Oxotetradecanoyl-CoA. (S)-3-Hydroxytetradecanoyl-CoA + NAD+ <=> 3-Oxotetradecanoyl-CoA + NADH (R04739, EC 1.1.1.35). Catalysed by 3-hydroxyacyl-CoA dehydrogenase / enoyl-CoA hydratase / 3-hydroxybutyryl-CoA epimerase: IFM12276_66880.
8. 3-Oxotetradecanoyl-CoA <=> Lauroyl-CoA + Acetyl-CoA. Lauroyl-CoA + Acetyl-CoA <=> CoA + 3-Oxotetradecanoyl-CoA (R03858, EC 2.3.1.16). Catalysed by acetyl-CoA acyltransferase: IFM12276_01920, IFM12276_02100, IFM12276_09540, fadA, IFM12276_53800, IFM12276_62120.
9. Lauroyl-CoA <=> 2-trans-Dodecenoyl-CoA. Lauroyl-CoA + FAD <=> 2-trans-Dodecenoyl-CoA + FADH2 (R03857, EC 1.3.3.6, 1.3.8.7, 1.3.8.8). Catalysed by acyl-CoA oxidase: IFM12276_37270; acyl-CoA dehydrogenase: IFM12276_01300, IFM12276_11490, acd_1, IFM12276_19890, acd_2, IFM12276_30720, acd_3, IFM12276_37070, IFM12276_50760, fadE13; long-chain-acyl-CoA dehydrogenase: IFM12276_12400, fadE20.
10. 2-trans-Dodecenoyl-CoA <=> (S)-3-Hydroxydodecanoyl-CoA. (S)-3-Hydroxydodecanoyl-CoA <=> 2-trans-Dodecenoyl-CoA + H2O (R04170, EC 4.2.1.17). Catalysed by enoyl-CoA hydratase: paaG_4, IFM12276_18220, paaG_5, echA14, IFM12276_52120; 3-hydroxyacyl-CoA dehydrogenase / enoyl-CoA hydratase / 3-hydroxybutyryl-CoA epimerase: IFM12276_66880.
11. (S)-3-Hydroxydodecanoyl-CoA <=> 3-Oxododecanoyl-CoA. (S)-3-Hydroxydodecanoyl-CoA + NAD+ <=> 3-Oxododecanoyl-CoA + NADH + H+ (R04741, EC 1.1.1.35). Catalysed by 3-hydroxyacyl-CoA dehydrogenase / enoyl-CoA hydratase / 3-hydroxybutyryl-CoA epimerase: IFM12276_66880.
12. 3-Oxododecanoyl-CoA <=> Decanoyl-CoA + Acetyl-CoA. Decanoyl-CoA + Acetyl-CoA <=> CoA + 3-Oxododecanoyl-CoA (R04742, EC 2.3.1.16). Catalysed by acetyl-CoA acyltransferase: IFM12276_01920, IFM12276_02100, IFM12276_09540, fadA, IFM12276_53800, IFM12276_62120.
13. Decanoyl-CoA <=> trans-Dec-2-enoyl-CoA. Decanoyl-CoA + FAD <=> trans-Dec-2-enoyl-CoA + FADH2 (R04754, EC 1.3.3.6, 1.3.8.7, 1.3.8.8). Catalysed by acyl-CoA oxidase: IFM12276_37270; acyl-CoA dehydrogenase: IFM12276_01300, IFM12276_11490, acd_1, IFM12276_19890, acd_2, IFM12276_30720, acd_3, IFM12276_37070, IFM12276_50760, fadE13; long-chain-acyl-CoA dehydrogenase: IFM12276_12400, fadE20.
14. trans-Dec-2-enoyl-CoA <=> (S)-Hydroxydecanoyl-CoA. (S)-Hydroxydecanoyl-CoA <=> trans-Dec-2-enoyl-CoA + H2O (R04744, EC 4.2.1.17). Catalysed by enoyl-CoA hydratase: paaG_4, IFM12276_18220, paaG_5, echA14, IFM12276_52120; 3-hydroxyacyl-CoA dehydrogenase / enoyl-CoA hydratase / 3-hydroxybutyryl-CoA epimerase: IFM12276_66880.
15. (S)-Hydroxydecanoyl-CoA <=> 3-Oxodecanoyl-CoA. Reaction R04743. No gene is listed for this step.
16. 3-Oxodecanoyl-CoA <=> Octanoyl-CoA + Acetyl-CoA. Octanoyl-CoA + Acetyl-CoA <=> CoA + 3-Oxodecanoyl-CoA (R03778, EC 2.3.1.16). Catalysed by acetyl-CoA acyltransferase: IFM12276_01920, IFM12276_02100, IFM12276_09540, fadA, IFM12276_53800, IFM12276_62120.
17. Octanoyl-CoA <=> trans-Oct-2-enoyl-CoA. Octanoyl-CoA + FAD <=> trans-Oct-2-enoyl-CoA + FADH2 (R03777, EC 1.3.3.6, 1.3.8.7, 1.3.8.8). Catalysed by acyl-CoA oxidase: IFM12276_37270; acyl-CoA dehydrogenase: IFM12276_01300, IFM12276_11490, acd_1, IFM12276_19890, acd_2, IFM12276_30720, acd_3, IFM12276_37070, IFM12276_50760, fadE13; long-chain-acyl-CoA dehydrogenase: IFM12276_12400, fadE20.
18. trans-Oct-2-enoyl-CoA <=> (S)-3-Hydroxyoctanoyl-CoA. (S)-3-Hydroxyoctanoyl-CoA <=> trans-Oct-2-enoyl-CoA + H2O (R04746, EC 4.2.1.17). Catalysed by enoyl-CoA hydratase: paaG_4, IFM12276_18220, paaG_5, echA14, IFM12276_52120; 3-hydroxyacyl-CoA dehydrogenase / enoyl-CoA hydratase / 3-hydroxybutyryl-CoA epimerase: IFM12276_66880.
19. (S)-3-Hydroxyoctanoyl-CoA <=> 3-Oxooctanoyl-CoA. (S)-3-Hydroxyoctanoyl-CoA + NAD+ <=> 3-Oxooctanoyl-CoA + NADH + H+ (R04745, EC 1.1.1.35). Catalysed by 3-hydroxyacyl-CoA dehydrogenase / enoyl-CoA hydratase / 3-hydroxybutyryl-CoA epimerase: IFM12276_66880.
20. 3-Oxooctanoyl-CoA <=> Hexanoyl-CoA + Acetyl-CoA. Hexanoyl-CoA + Acetyl-CoA <=> CoA + 3-Oxooctanoyl-CoA (R04747, EC 2.3.1.16). Catalysed by acetyl-CoA acyltransferase: IFM12276_01920, IFM12276_02100, IFM12276_09540, fadA, IFM12276_53800, IFM12276_62120.
21. Hexanoyl-CoA <=> trans-Hex-2-enoyl-CoA. Hexanoyl-CoA + FAD <=> trans-Hex-2-enoyl-CoA + FADH2 (R04751, EC 1.3.3.6, 1.3.8.7, 1.3.8.8). Catalysed by acyl-CoA oxidase: IFM12276_37270; acyl-CoA dehydrogenase: IFM12276_01300, IFM12276_11490, acd_1, IFM12276_19890, acd_2, IFM12276_30720, acd_3, IFM12276_37070, IFM12276_50760, fadE13; long-chain-acyl-CoA dehydrogenase: IFM12276_12400, fadE20.
22. trans-Hex-2-enoyl-CoA <=> (S)-Hydroxyhexanoyl-CoA. (S)-Hydroxyhexanoyl-CoA <=> trans-Hex-2-enoyl-CoA + H2O (R04749, EC 4.2.1.17). Catalysed by enoyl-CoA hydratase: paaG_4, IFM12276_18220, paaG_5, echA14, IFM12276_52120; 3-hydroxyacyl-CoA dehydrogenase / enoyl-CoA hydratase / 3-hydroxybutyryl-CoA epimerase: IFM12276_66880.
23. (S)-Hydroxyhexanoyl-CoA <=> 3-Oxohexanoyl-CoA. (S)-Hydroxyhexanoyl-CoA + NAD+ <=> 3-Oxohexanoyl-CoA + NADH + H+ (R04748, EC 1.1.1.35). Catalysed by 3-hydroxyacyl-CoA dehydrogenase / enoyl-CoA hydratase / 3-hydroxybutyryl-CoA epimerase: IFM12276_66880.
24. 3-Oxohexanoyl-CoA <=> Butanoyl-CoA + Acetyl-CoA. Acetyl-CoA + Butanoyl-CoA <=> CoA + 3-Oxohexanoyl-CoA (R01177, EC 2.3.1.16, 2.3.1.9). Catalysed by acetyl-CoA C-acetyltransferase: IFM12276_01920, IFM12276_02100, ltp3 (IFM12276_02140), fadA3 (IFM12276_06790), atoB (IFM12276_34680), IFM12276_35710, IFM12276_51650, IFM12276_60950, fadA2 (IFM12276_61070), IFM12276_66870; acetyl-CoA acyltransferase: IFM12276_01920, IFM12276_02100, IFM12276_09540, fadA, IFM12276_53800, IFM12276_62120.
25. Butanoyl-CoA <=> Crotonoyl-CoA. Butanoyl-CoA + FAD <=> FADH2 + Crotonoyl-CoA (R01175, EC 1.3.3.6, 1.3.8.7). Catalysed by acyl-CoA oxidase: IFM12276_37270; acyl-CoA dehydrogenase: IFM12276_01300, IFM12276_11490, acd_1, IFM12276_19890, acd_2, IFM12276_30720, acd_3, IFM12276_37070, IFM12276_50760, fadE13.
26. Crotonoyl-CoA <=> (S)-3-Hydroxybutanoyl-CoA. (S)-3-Hydroxybutanoyl-CoA <=> Crotonoyl-CoA + H2O (R03026, EC 4.2.1.17). Catalysed by enoyl-CoA hydratase: paaG_4, IFM12276_18220, paaG_5, echA14, IFM12276_52120; 3-hydroxyacyl-CoA dehydrogenase / enoyl-CoA hydratase / 3-hydroxybutyryl-CoA epimerase: IFM12276_66880.
27. (S)-3-Hydroxybutanoyl-CoA <=> Acetoacetyl-CoA. (S)-3-Hydroxybutanoyl-CoA + NAD+ <=> Acetoacetyl-CoA + NADH + H+ (R01975, EC 1.1.1.35). Catalysed by 3-hydroxyacyl-CoA dehydrogenase / enoyl-CoA hydratase / 3-hydroxybutyryl-CoA epimerase: IFM12276_66880.
28. Acetoacetyl-CoA <=> Acetyl-CoA. 2 Acetyl-CoA <=> CoA + Acetoacetyl-CoA (R00238, EC 2.3.1.16, 2.3.1.9). Catalysed by acetyl-CoA C-acetyltransferase: IFM12276_01920, IFM12276_02100, ltp3, fadA3, atoB, IFM12276_35710, IFM12276_51650, IFM12276_60950, fadA2, IFM12276_66870; acetyl-CoA acyltransferase: IFM12276_01920, IFM12276_02100, IFM12276_09540, fadA, IFM12276_53800, IFM12276_62120.

## Citrate cycle (TCA cycle, Krebs cycle) (module M00009, complete in this genome)
1. Acetyl-CoA + Oxaloacetate <=> Citrate. Citrate + CoA <=> Acetyl-CoA + H2O + Oxaloacetate (R00351, EC 2.3.3.1, 2.3.3.5). Catalysed by citrate synthase: IFM12276_04010, IFM12276_04040, IFM12276_14550.
2. Citrate <=> Isocitrate. Citrate <=> cis-Aconitate + H2O (R01325, EC 4.2.1.3). Catalysed by aconitate hydratase: acnA (IFM12276_21220). Then: Isocitrate <=> cis-Aconitate + H2O (R01900, EC 4.2.1.3). Catalysed by aconitate hydratase: acnA. Alternatively: Citrate <=> Isocitrate (R01324, EC 4.2.1.3). Catalysed by aconitate hydratase: acnA.
3. Isocitrate <=> 2-Oxoglutarate. Isocitrate + NADP+ <=> Oxalosuccinate + NADPH + H+ (R01899, EC 1.1.1.42). Catalysed by isocitrate dehydrogenase: icd (IFM12276_53830). Then: Oxalosuccinate <=> 2-Oxoglutarate + CO2 (R00268, EC 1.1.1.42). Catalysed by isocitrate dehydrogenase: icd. Alternatively: Isocitrate + NADP+ <=> 2-Oxoglutarate + CO2 + NADPH + H+ (R00267, EC 1.1.1.42). Catalysed by isocitrate dehydrogenase: icd.
4. 2-Oxoglutarate + Enzyme N6-(lipoyl)lysine => [Dihydrolipoyllysine-residue succinyltransferase] S-succinyldihydrolipoyllysine. 2-Oxoglutarate + Thiamin diphosphate <=> 3-Carboxy-1-hydroxypropyl-ThPP + CO2 (R00621, EC 1.2.4.2). Catalysed by multifunctional 2-oxoglutarate metabolism enzyme: IFM12276_08670. Then: 3-Carboxy-1-hydroxypropyl-ThPP + Enzyme N6-(lipoyl)lysine <=> [Dihydrolipoyllysine-residue succinyltransferase] S-succinyldihydrolipoyllysine + Thiamin diphosphate (R03316, EC 1.2.4.2). Catalysed by multifunctional 2-oxoglutarate metabolism enzyme: IFM12276_08670. Alternatively: 2-Oxoglutarate + Enzyme N6-(lipoyl)lysine <=> [Dihydrolipoyllysine-residue succinyltransferase] S-succinyldihydrolipoyllysine + CO2 (R01700, EC 1.2.4.2). Catalysed by multifunctional 2-oxoglutarate metabolism enzyme: IFM12276_08670.
5. [Dihydrolipoyllysine-residue succinyltransferase] S-succinyldihydrolipoyllysine => Succinyl-CoA + Enzyme N6-(dihydrolipoyl)lysine. Succinyl-CoA + Enzyme N6-(dihydrolipoyl)lysine <=> CoA + [Dihydrolipoyllysine-residue succinyltransferase] S-succinyldihydrolipoyllysine (R02570, EC 2.3.1.61). Catalysed by multifunctional 2-oxoglutarate metabolism enzyme: IFM12276_08670.
6. Enzyme N6-(dihydrolipoyl)lysine <=> Enzyme N6-(lipoyl)lysine. Enzyme N6-(dihydrolipoyl)lysine + NAD+ <=> Enzyme N6-(lipoyl)lysine + NADH + H+ (R07618, EC 1.8.1.4). Catalysed by dihydrolipoyl dehydrogenase: IFM12276_29780, IFM12276_58840.
* Alternative to steps 4-5: 2-Oxoglutarate <=> Succinyl-CoA. 2 Reduced ferredoxin + Succinyl-CoA + CO2 + 2 H+ <=> 2 Oxidized ferredoxin + 2-Oxoglutarate + CoA (R01197, EC 1.2.7.11, 1.2.7.3). Catalysed by 2-oxoglutarate/2-oxoacid ferredoxin oxidoreductase subunit alpha: IFM12276_19240; 2-oxoglutarate/2-oxoacid ferredoxin oxidoreductase subunit beta: IFM12276_19230.
7. Succinyl-CoA <=> Succinate. ATP + Succinate + CoA <=> ADP + Orthophosphate + Succinyl-CoA (R00405, EC 6.2.1.5). Catalysed by succinyl-CoA synthetase alpha subunit: sucD (IFM12276_05460); succinyl-CoA synthetase beta subunit: sucC (IFM12276_05450).
8. Succinate <=> Fumarate. Quinone + Succinate <=> Hydroquinone + Fumarate (R02164, EC 1.3.5.1). Catalysed by succinate dehydrogenase flavoprotein subunit: IFM12276_53480, IFM12276_62980; succinate dehydrogenase iron-sulfur subunit: IFM12276_53490, sdhB (IFM12276_62990); succinate dehydrogenase cytochrome b subunit: IFM12276_53460; succinate dehydrogenase membrane anchor subunit: sdhD (IFM12276_53470).
9. Fumarate <=> (S)-Malate. (S)-Malate <=> Fumarate + H2O (R01082, EC 4.2.1.2). Catalysed by fumarate hydratase, class I: IFM12276_22340; fumarate hydratase, class II: fumC (IFM12276_07200).
10. (S)-Malate <=> Oxaloacetate. (S)-Malate + NAD+ <=> Oxaloacetate + NADH + H+ (R00342, EC 1.1.1.37). Catalysed by malate dehydrogenase: mdh (IFM12276_19220). Alternatively: (S)-Malate + Quinone <=> Oxaloacetate + Hydroquinone (R00361, EC 1.1.5.4). Catalysed by malate dehydrogenase (quinone): mqo (IFM12276_15990).

## Reductive pentose phosphate cycle (Calvin cycle) (module M00165, complete in this genome)
1. CO2 + D-Ribulose 1,5-bisphosphate <=> 3-Phospho-D-glycerate. D-Ribulose 1,5-bisphosphate + CO2 + H2O <=> 2 3-Phospho-D-glycerate (R00024, EC 4.1.1.39). Catalysed by ribulose-bisphosphate carboxylase large chain: cbbL (IFM12276_26840); ribulose-bisphosphate carboxylase small chain: IFM12276_26850.
2. 3-Phospho-D-glycerate <=> 3-Phospho-D-glyceroyl phosphate. ATP + 3-Phospho-D-glycerate <=> ADP + 3-Phospho-D-glyceroyl phosphate (R01512, EC 2.7.2.3). Catalysed by phosphoglycerate kinase: pgk (IFM12276_20530).
3. 3-Phospho-D-glyceroyl phosphate <=> D-Glyceraldehyde 3-phosphate. D-Glyceraldehyde 3-phosphate + Orthophosphate + NAD+ <=> 3-Phospho-D-glyceroyl phosphate + NADH + H+ (R01061, EC 1.2.1.12). Catalysed by glyceraldehyde 3-phosphate dehydrogenase (phosphorylating): gapA (IFM12276_20520), IFM12276_33740.
4. D-Glyceraldehyde 3-phosphate <=> Glycerone phosphate (R01015, EC 5.3.1.1). Catalysed by triosephosphate isomerase (TIM): tpiA (IFM12276_20540).
5. D-Glyceraldehyde 3-phosphate + Glycerone phosphate <=> D-Fructose 1,6-bisphosphate. D-Fructose 1,6-bisphosphate <=> Glycerone phosphate + D-Glyceraldehyde 3-phosphate (R01068, EC 4.1.2.13). Catalysed by fructose-bisphosphate aldolase, class II: fbaA_1 (IFM12276_58510), fbaA_2 (IFM12276_60190).
6. D-Fructose 1,6-bisphosphate <=> D-Fructose 6-phosphate. D-Fructose 1,6-bisphosphate + H2O <=> D-Fructose 6-phosphate + Orthophosphate (R00762, EC 3.1.3.11). Catalysed by fructose-1,6-bisphosphatase I / sedoheptulose-1,7-bisphosphatase: fbp (IFM12276_26870); fructose-1,6-bisphosphatase II: glpX (IFM12276_07210).
7. D-Fructose 6-phosphate + D-Glyceraldehyde 3-phosphate <=> D-Erythrose 4-phosphate + D-Xylulose 5-phosphate (R01067, EC 2.2.1.1). Catalysed by transketolase: tktA (IFM12276_20710).
8. D-Erythrose 4-phosphate + Glycerone phosphate <=> Sedoheptulose 1,7-bisphosphate. Sedoheptulose 1,7-bisphosphate <=> Glycerone phosphate + D-Erythrose 4-phosphate (R01829, EC 4.1.2.13). Catalysed by fructose-bisphosphate aldolase, class II: fbaA_1, fbaA_2.
9. From the product of step 7: D-Erythrose 4-phosphate + D-Fructose 6-phosphate <=> Sedoheptulose 7-phosphate + D-Glyceraldehyde 3-phosphate. Sedoheptulose 7-phosphate + D-Glyceraldehyde 3-phosphate <=> D-Erythrose 4-phosphate + D-Fructose 6-phosphate (R08575, EC 2.2.1.2). Catalysed by transaldolase: tal (IFM12276_20700).
10. From the product of step 8: Sedoheptulose 1,7-bisphosphate <=> Sedoheptulose 7-phosphate. Sedoheptulose 1,7-bisphosphate + H2O <=> Sedoheptulose 7-phosphate + Orthophosphate (R01845, EC 3.1.3.11, 3.1.3.37). Catalysed by fructose-1,6-bisphosphatase I / sedoheptulose-1,7-bisphosphatase: fbp.
11. Sedoheptulose 7-phosphate + D-Glyceraldehyde 3-phosphate <=> D-Ribose 5-phosphate + D-Xylulose 5-phosphate (R01641, EC 2.2.1.1). Catalysed by transketolase: tktA.
12. D-Ribose 5-phosphate <=> D-Ribulose 5-phosphate (R01056, EC 5.3.1.6). Catalysed by ribose 5-phosphate isomerase B: IFM12276_49520, IFM12276_59950.
13. From the product of step 11: D-Xylulose 5-phosphate <=> D-Ribulose 5-phosphate. D-Ribulose 5-phosphate <=> D-Xylulose 5-phosphate (R01529, EC 5.1.3.1). Catalysed by ribulose-phosphate 3-epimerase: rpe (IFM12276_20380).
14. D-Ribulose 5-phosphate <=> D-Ribulose 1,5-bisphosphate. ATP + D-Ribulose 5-phosphate <=> ADP + D-Ribulose 1,5-bisphosphate (R01523, EC 2.7.1.19). Catalysed by phosphoribulokinase: IFM12276_26880.

## Meromycolic acid biosynthesis, initiation and elongation FAS II (KasA) (module M00885, complete in this genome)
1. Acetyl-CoA <=> Malonyl-CoA. ATP + Acetyl-CoA + HCO3- <=> ADP + Orthophosphate + Malonyl-CoA (R00742, EC 6.4.1.2). Catalysed by acetyl-CoA carboxylase, biotin carboxylase subunit: accC (IFM12276_11120); acetyl-CoA carboxylase biotin carboxyl carrier protein: IFM12276_09730, IFM12276_11000; acetyl-CoA/propionyl-CoA/long-chain acyl-CoA carboxylase, biotin carboxylase, biotin carboxyl carrier protein: IFM12276_52790; acetyl-CoA/propionyl-CoA carboxylase carboxyl transferase subunit: IFM12276_46200.
2. Malonyl-CoA + Acyl-carrier protein <=> Malonyl-[acyl-carrier protein]. Malonyl-CoA + Acyl-carrier protein <=> CoA + Malonyl-[acyl-carrier protein] (R01626, EC 2.3.1.39, 2.3.1.-). Catalysed by [acyl-carrier-protein] S-malonyltransferase: IFM12276_46230; fatty acid synthase, bacteria type: IFM12276_50100.
3. Long-chain acyl-CoA + Malonyl-[acyl-carrier protein] => Long-chain 3-oxoacyl-[acyl-carrier protein]. Long-chain acyl-CoA + Malonyl-[acyl-carrier protein] <=> Long-chain 3-oxoacyl-[acyl-carrier protein] + CoA + CO2 (R13257, EC 2.3.1.301). Catalysed by mycobacterial beta-ketoacyl-[acyl-carrier protein] synthase III: fabH_1 (IFM12276_59140), fabH_2 (IFM12276_60300).
4. From the product of step 2: Long-chain acyl-[acyl-carrier protein] + Malonyl-[acyl-carrier protein] => Long-chain 3-oxoacyl-[acyl-carrier protein]. Long-chain acyl-[acyl-carrier protein] + Malonyl-[acyl-carrier protein] <=> Long-chain 3-oxoacyl-[acyl-carrier protein] + CO2 + Acyl-carrier protein (R13258, EC 2.3.1.293). Catalysed by meromycolic acid 3-oxoacyl-[acyl-carrier protein] synthase I: IFM12276_39730, IFM12276_46210, IFM12276_59480, IFM12276_66290.
5. Long-chain 3-oxoacyl-[acyl-carrier protein] => Long-chain (3R)-3-hydroxyacyl-[acyl-carrier protein]. Long-chain (3R)-3-hydroxyacyl-[acyl-carrier protein] + NADP+ <=> Long-chain 3-oxoacyl-[acyl-carrier protein] + NADPH + H+ (R13259, EC 1.1.1.-). Catalysed by meromycolic acid 3-oxoacyl-[acyl-carrier protein] reductase: IFM12276_21280.
6. Long-chain (3R)-3-hydroxyacyl-[acyl-carrier protein] => Long-chain trans-2-enoyl-[acyl-carrier protein]. Long-chain (3R)-3-hydroxyacyl-[acyl-carrier protein] <=> Long-chain trans-2-enoyl-[acyl-carrier protein] + H2O (R13260, EC 4.2.1.-). Catalysed by meromycolic acid (3R)-3-hydroxyacyl-[acyl-carrier protein] dehydratase HadAB: IFM12276_56810.
7. Long-chain trans-2-enoyl-[acyl-carrier protein] => Long-chain acyl-[acyl-carrier protein]. Long-chain acyl-[acyl-carrier protein] + NAD+ <=> Long-chain trans-2-enoyl-[acyl-carrier protein] + NADH + H+ (R13261, EC 1.3.1.118). Catalysed by meromycolic acid enoyl-[acyl-carrier protein] reductase: IFM12276_21290.
8. From the product of step 2: Very-long-chain acyl-[acyl-carrier protein] + Malonyl-[acyl-carrier protein] => Very-long-chain 3-oxoacyl-[acyl-carrier protein]. Very-long-chain acyl-[acyl-carrier protein] + Malonyl-[acyl-carrier protein] <=> Very-long-chain 3-oxoacyl-[acyl-carrier protein] + CO2 + Acyl-carrier protein (R13262, EC 2.3.1.293). Catalysed by meromycolic acid 3-oxoacyl-[acyl-carrier protein] synthase I: IFM12276_39730, IFM12276_46210, IFM12276_59480, IFM12276_66290.
9. Very-long-chain 3-oxoacyl-[acyl-carrier protein] => Very-long-chain (3R)-3-hydroxyacyl-[acyl-carrier protein]. Very-long-chain (3R)-3-hydroxyacyl-[acyl-carrier protein] + NADP+ <=> Very-long-chain 3-oxoacyl-[acyl-carrier protein] + NADPH + H+ (R13263, EC 1.1.1.-). Catalysed by meromycolic acid 3-oxoacyl-[acyl-carrier protein] reductase: IFM12276_21280.
10. Very-long-chain (3R)-3-hydroxyacyl-[acyl-carrier protein] => Very-long-chain trans-2-enoyl-[acyl-carrier protein]. Very-long-chain (3R)-3-hydroxyacyl-[acyl-carrier protein] <=> Very-long-chain trans-2-enoyl-[acyl-carrier protein] + H2O (R13264, EC 4.2.1.-). Catalysed by meromycolic acid (3R)-3-hydroxyacyl-[acyl-carrier protein] dehydratase HadAB: IFM12276_56810.
11. Very-long-chain trans-2-enoyl-[acyl-carrier protein] => Very-long-chain acyl-[acyl-carrier protein]. Very-long-chain acyl-[acyl-carrier protein] + NAD+ <=> Very-long-chain trans-2-enoyl-[acyl-carrier protein] + NADH + H+ (R13265, EC 1.3.1.118). Catalysed by meromycolic acid enoyl-[acyl-carrier protein] reductase: IFM12276_21290.
12. From the product of step 2: Ultra-long-chain mono-unsaturated acyl-[acyl-carrier protein] + Malonyl-[acyl-carrier protein] <=> Ultra-long-chain mono-unsaturated 3-oxo-fatty acyl-[acyl-carrier protein]. Ultra-long-chain mono-unsaturated acyl-[acyl-carrier protein] + Malonyl-[acyl-carrier protein] <=> Ultra-long-chain mono-unsaturated 3-oxo-fatty acyl-[acyl-carrier protein] + CO2 + Acyl-carrier protein (R13266, EC 2.3.1.293). Catalysed by meromycolic acid 3-oxoacyl-[acyl-carrier protein] synthase I: IFM12276_39730, IFM12276_46210, IFM12276_59480, IFM12276_66290.
13. Ultra-long-chain mono-unsaturated 3-oxo-fatty acyl-[acyl-carrier protein] <=> Ultra-long-chain mono-unsaturated (3R)-3-hydroxyacyl-[acyl-carrier protein]. Ultra-long-chain mono-unsaturated (3R)-3-hydroxyacyl-[acyl-carrier protein] + NADP+ <=> Ultra-long-chain mono-unsaturated 3-oxo-fatty acyl-[acyl-carrier protein] + NADPH + H+ (R13267, EC 1.1.1.-). Catalysed by meromycolic acid 3-oxoacyl-[acyl-carrier protein] reductase: IFM12276_21280.
